Helicobacter_pylori_J99_SEED_model (yw595/SEED): TCA Cycle
Organism: Helicobacter pylori J99
10 reactions and 11 genes.

- L-Malate ⇌ H2O + Fumarate in the cytosol. (S)-Malate hydro-lyase (EC 4.2.1.2), encoded by peg.1241.
- FAD + Succinate ⇌ Fumarate + FADH2 in the cytosol. Succinate:(acceptor) oxidoreductase (EC 1.3.99.1), encoded by peg.176 and peg.177.
- CO2 + H+ + Succinyl-CoA + Reducedferredoxin ⇌ CoA + 2-Oxoglutarate + Oxidizedferredoxin in the cytosol. 2-oxoglutarate synthase (rev) (EC 1.2.7.3), encoded by peg.532 and peg.533 and peg.534 and peg.535.
- FAD + L-Malate ⇌ Oxaloacetate + FADH2 in the cytosol. (S)-Malate:(acceptor) oxidoreductase (EC 1.1.99.16), encoded by peg.79.
- H2O + Acetyl-CoA + Oxaloacetate → CoA + H+ + Citrate in the cytosol. Citrate oxaloacetate-lyase ((pro-3S)-CH2COO- -> acetyl-CoA) (EC 2.3.3.3), encoded by peg.22.
- Citrate ⇌ Isocitrate in the cytosol. citrate hydro-lyase (EC 4.2.1.3), encoded by peg.712.
- NADP + Isocitrate ⇌ NADPH + H+ + Oxalosuccinate in the cytosol. Isocitrate:NADP+ oxidoreductase (decarboxylating) (EC 1.1.1.42), encoded by peg.23.
- H+ + Oxalosuccinate → CO2 + 2-Oxoglutarate in the cytosol. Oxalosuccinate:NADP+ oxidoreductase (decarboxylating) (EC 1.1.1.42), encoded by peg.23.
- Isocitrate ⇌ H2O + cis-Aconitate in the cytosol. isocitrate hydro-lyase (EC 4.2.1.3), encoded by peg.712.
- Citrate ⇌ H2O + cis-Aconitate in the cytosol. citrate hydro-lyase (EC 4.2.1.3), encoded by peg.712.